# Tryptophan metabolism - Klebsiella sp. LTGPAF-6F
KEGG pathway kll00380
Organism: Klebsiella sp. LTGPAF-6F (Prokaryotes > Bacteria > Enterobacteria > Klebsiella)
Derived from the reference map by orthology, which does not show that the pathway is active here.
Class: Metabolism > Amino acid metabolism

## Reactions
- L-Tryptophan => Indole. L-Tryptophan + H2O <=> Indole + Pyruvate + Ammonia (R00673, EC 4.1.99.1). Catalysed by tryptophanase: BJF97_03990.
- 3-Hydroxyanthranilate => Cinnavalininate. 2 3-Hydroxyanthranilate + 4 Oxygen <=> Cinnavalininate + 2 Superoxide + 2 Hydrogen peroxide + 2 H+ (R02670, EC 1.11.1.21, 1.11.1.6). Catalysed by catalase: BJF97_12570, BJF97_20390; catalase-peroxidase: BJF97_14440.
- Indolepyruvate => Indole-3-acetaldehyde. Indolepyruvate <=> Indole-3-acetaldehyde + CO2 (R01974, EC 4.1.1.74). Catalysed by indolepyruvate decarboxylase: BJF97_20915.
- (Indol-3-yl)acetamide => Indole-3-acetate. (Indol-3-yl)acetamide + H2O <=> Indole-3-acetate + Ammonia (R03096, EC 3.5.1.4). Catalysed by amidase: BJF97_04110, BJF97_08050, BJF97_14720.
- 3-Indoleacetonitrile => (Indol-3-yl)acetamide. (Indol-3-yl)acetamide <=> 3-Indoleacetonitrile + H2O (R04020, EC 4.2.1.84). Catalysed by nitrile hydratase subunit alpha: BJF97_14715; nitrile hydratase subunit beta: BJF97_14710.
- 2-Oxoadipate => Glutaryl-CoA. 2-Oxoadipate + CoA + NAD+ <=> Glutaryl-CoA + CO2 + NADH + H+ (R01933, EC 1.2.1.-). Catalysed by dihydrolipoyl dehydrogenase: BJF97_05330, BJF97_14665; 2-oxoglutarate dehydrogenase E2 component (dihydrolipoamide succinyltransferase): BJF97_08950.
- Crotonoyl-CoA => (S)-3-Hydroxybutanoyl-CoA. (S)-3-Hydroxybutanoyl-CoA <=> Crotonoyl-CoA + H2O (R03026, EC 4.2.1.17). Catalysed by enoyl-CoA hydratase: BJF97_13660; 3-hydroxyacyl-CoA dehydrogenase / enoyl-CoA hydratase / 3-hydroxybutyryl-CoA epimerase: BJF97_20830; 3-hydroxyacyl-CoA dehydrogenase / enoyl-CoA hydratase / 3-hydroxybutyryl-CoA epimerase / enoyl-CoA isomerase: BJF97_01155.
- (S)-3-Hydroxybutanoyl-CoA => Acetoacetyl-CoA. (S)-3-Hydroxybutanoyl-CoA + NAD+ <=> Acetoacetyl-CoA + NADH + H+ (R01975, EC 1.1.1.35). Catalysed by 3-hydroxyacyl-CoA dehydrogenase / enoyl-CoA hydratase / 3-hydroxybutyryl-CoA epimerase: BJF97_20830; 3-hydroxyacyl-CoA dehydrogenase / enoyl-CoA hydratase / 3-hydroxybutyryl-CoA epimerase / enoyl-CoA isomerase: BJF97_01155.
- Acetoacetyl-CoA => Acetyl-CoA. 2 Acetyl-CoA <=> CoA + Acetoacetyl-CoA (R00238, EC 2.3.1.9). Catalysed by acetyl-CoA C-acetyltransferase: BJF97_24070, BJF97_24285.
